One subsystem of 214675.23.man (O2U/Lepto-Gluc-Metab), a genome-scale metabolic model of an organism or community that the file does not name: 18 reactions and 15 genes.
The model file names no subsystems; reactions are grouped by the subsystem or pathway that their identifiers have in BiGG, VMH, KEGG or MetaCyc, so a group may be only a fragment of its pathway.
The model names genes by KEGG entries, such as lil:LA_2096. These are probably homologs, not this organism's own genes.

1. Isopropylmalate Isomerase, EC 4.2.1.33
   3-Isopropylmalate <-> 2-Isopropylmaleate + H2O  (cytosol)
   Genes: lil:LA_2096 or lil:LA_2095

2. Isopropylmalate Isomerase, EC 4.2.1.33
   2-Isopropylmalate <-> H2O + 2-Isopropylmaleate  (cytosol)
   Genes: lil:LA_2096 or lil:LA_2095

3. (2R,3S)-3-isopropylmalate:NAD+ oxidoreductase, EC 1.1.1.85
   NAD + 3-Isopropylmalate <-> 2-isopropyl-3-oxosuccinate + NADH + H+  (cytosol)
   Genes: lis:LIL_11892

4. (S)-2-acetolactate pyruvate-lyase (carboxylating), EC 2.2.1.6, 4.1.3.18
   2 Pyruvate + H+ -> CO2 + (2S)-2-hydroxy-2-methyl-3-oxobutanoate  (cytosol)
   Genes: lil:LA_2569 or lil:LA_2570 or rub:GBA63_11955 or lic:LIC_12764

5. (R)-2,3-Dihydroxy-3-methylbutanoate:NADP+ oxidoreductase (isomerizing), EC 1.1.1.86
   NADPH + H+ + (2S)-2-hydroxy-2-methyl-3-oxobutanoate <-> (2R)-2,3-dihydroxy-3-methylbutanoate + NADP  (cytosol)
   Genes: lil:LA_4242

6. (R)-2,3-Dihydroxy-3-methylbutanoate hydro-lyase, EC 4.2.1.9
   (2R)-2,3-dihydroxy-3-methylbutanoate -> H2O + 3-Methyl-2-oxobutanoate  (cytosol)
   Genes: lil:LA_2959

7. Valine--Pyruvate Aminotransferase, EC 2.6.1.66
   L-Valine + Pyruvate <-> 3-Methyl-2-oxobutanoate + L-Alanine  (cytosol)
   Genes: lis:LIL_13438 or lil:LA_0171 or lie:LIF_A2468

8. 2-Isopropylmalate Synthase, EC 2.3.3.13, 4.1.3.12
   H2O + Acetyl-CoA + 3-Methyl-2-oxobutanoate -> CoA + H+ + 2-Isopropylmalate  (cytosol)
   Genes: lic:LIC_10409 or lil:LA_2202

9. (S)-2-Acetolactate methylmutase, EC 1.1.1.86, 5.4.99.3
   (2S)-2-hydroxy-2-methyl-3-oxobutanoate <-> 2-Oxo-3-hydroxyisovalerate  (cytosol)
   Genes: lil:LA_4242

10. (R)-2,3-Dihydroxy-3-methylbutanoate:NADP+ oxidoreductase, EC 1.1.1.86
   NADP + 2,3-Dihydroxy-isovalerate <-> NADPH + H+ + 2-Oxo-3-hydroxyisovalerate  (cytosol)
   Genes: lil:LA_4242

11. (R)-2,3-Dihydroxy-3-methylpentanoate:NADP+ oxidoreductase, EC 1.1.1.86
   2,3-Dihydroxy-3-methylvalerate + NADP <-> NADPH + H+ + (R)-3-Hydroxy-3-methyl-2-oxopentanoate  (cytosol)
   Genes: lil:LA_4242

12. (S)-2-Aceto-2-hydroxybutanoate:NADP+ oxidoreductase (isomerizing), EC 1.1.1.86, 5.4.99.3
   2-Aceto-2-hydroxybutanoate <-> (R)-3-Hydroxy-3-methyl-2-oxopentanoate  (cytosol)
   Genes: lil:LA_4242

13. (R)-citramalate synthase, EC 2.3.1.182
   H2O + Pyruvate + Acetyl-CoA -> CoA + H+ + D-Citramalate  (cytosol)
   Genes: lic:LIC_11597

14. (R)-2-Methylmalate Hydro-Lyase, EC 4.2.1.35
   D-Citramalate <-> H2O + Citraconate  (cytosol)
   Genes: lil:LA_2096 or lil:LA_2095

15. 2-methylmaleate hydratase
   Citraconate + H2O <-> D-erythro-3-Methylmalate  (cytosol)
   Genes: lil:LA_2096 or lil:LA_2095

16. (2R,3S)-3-methylmalate:NAD+ oxidoreductase, EC 1.1.1.85
   NAD + D-erythro-3-Methylmalate -> 2-Oxobutyrate + NADH + CO2  (cytosol)
   Genes: lis:LIL_11892

17. Acetolactate Synthase, EC 2.2.1.6
   Pyruvate + H+ + 2-Oxobutyrate <-> CO2 + 2-Aceto-2-hydroxybutanoate  (cytosol)
   Genes: lil:LA_2569 or lil:LA_2570 or rub:GBA63_11955 or lic:LIC_12764

18. Dihydroxy-Acid Dehydratase, EC 4.2.1.9
   2,3-Dihydroxy-3-methylvalerate -> H2O + 3MOP  (cytosol)
   Genes: lil:LA_2959

Genes: lil:LA_2096, lil:LA_2095, lis:LIL_11892, lil:LA_2569, lil:LA_2570, rub:GBA63_11955, lic:LIC_12764, lis:LIL_13438, lil:LA_0171, lie:LIF_A2468, lic:LIC_10409, lil:LA_2202, lil:LA_4242, lic:LIC_11597, lil:LA_2959

Subsystem: Valine, leucine and isoleucine biosynthesis